NAD salvage pathway I (PNC VI cycle) in Phenylobacterium zucineum
Subsystem of Phenylobacterium-zucineum (paromita98/RECONSTRUCTION-OF-GENOME-SCALE-METABOLIC-MODEL), a genome-scale metabolic model of Phenylobacterium zucineum. It holds 11 reactions and 3 genes.

- H2O + NAD -> 2 H+ + AMP + Nicotinamide ribonucleotide in the cytosol. NAD+ phosphohydrolase (EC 3.6.1.9, 3.6.1.19), encoded by NC_011144_1_2481645_2481091.
- ATP + Nicotinamide ribonucleotide <-> NAD + PPi in the cytosol. ATP:nicotinamide-nucleotide adenylyltransferase (EC 2.7.7.18), no gene assigned.
- H2O + NADP -> Nicotinamide + ADPribose 2'-phosphate in the cytosol. NADP+ glycohydrolase (EC 3.2.2.14, 3.2.2.6), no gene assigned.
- H2O + Nicotinamide -> NH3 + Niacin in the cytosol. Nicotinamide amidohydrolase (EC 3.5.1.19), no gene assigned.
- PRPP + Niacin -> PPi + Nicotinate ribonucleotide in the cytosol. Nicotinate D-ribonucleotide:diphosphate phosphoribosyltransferase (EC 6.3.4.21, 2.4.2.11), encoded by NC_011144_1_3658986_3660212 or NC_011144_1_697183_695882.
- ATP + Nicotinate ribonucleotide <-> PPi + Deamido-NAD in the cytosol. ATP:nicotinamide-nucleotide adenylyltransferase (EC 2.7.7.18), no gene assigned.
- NH3 + ATP + Deamido-NAD -> 2 H+ + NAD + AMP + PPi in the cytosol. deamido-NAD+:ammonia ligase (AMP-forming) (EC 6.3.5.1), no gene assigned.
- H2O + ATP + L-Glutamine + Deamido-NAD -> 2 H+ + NAD + L-Glutamate + AMP + PPi in the cytosol. Deamido-NAD+:L-glutamine amido-ligase (AMP-forming) (EC 6.3.5.1), no gene assigned.
- H2O + Deamido-NAD -> 2 H+ + AMP + Nicotinate ribonucleotide in the cytosol. Deamino-NAD+ nucleotidohydrolase (EC 3.6.1.9, 3.6.1.19), encoded by NC_011144_1_2481645_2481091.
- H2O + ATP + PRPP + Niacin -> H+ + ADP + Phosphate + PPi + Nicotinate ribonucleotide in the cytosol. nicotinic acid mononucleotide pyrophosphorylase (EC 6.3.4.21, 2.4.2.11), encoded by NC_011144_1_3658986_3660212 or NC_011144_1_697183_695882.
- H2O + NAD -> H+ + Nicotinamide + ADPribose in the cytosol. NAD+ glycohydrolase (EC 3.2.2.14, 3.2.2.6), no gene assigned.